Pathway: Microbial metabolism in diverse environments - Pseudomonas aeruginosa LES431 (part 3 of 3)
KEGG pathway pael01120
Organism: Pseudomonas aeruginosa LES431 (Prokaryotes > Bacteria > other Gammaproteobacteria > Pseudomonas)
Derived from the reference map by orthology, which does not show that the pathway is active here.

Further reactions
- (R)-Lactate <=> Pyruvate. (R)-Lactate + NAD+ <=> Pyruvate + NADH + H+ (R00704, EC 1.1.1.28). Catalysed by D-lactate dehydrogenase: T223_22420.
- Ethanol <=> Acetaldehyde. Ethanol + NADP+ <=> Acetaldehyde + NADPH + H+ (R00746, EC 1.1.1.2). Catalysed by alcohol dehydrogenase (NADP+): T223_15475.
- Ethanol <=> Acetaldehyde. Ethanol + NAD+ <=> Acetaldehyde + NADH + H+ (R00754, EC 1.1.1.1). Catalysed by S-(hydroxymethyl)glutathione dehydrogenase / alcohol dehydrogenase: T223_06980; alcohol dehydrogenase, propanol-preferring: T223_29780; alcohol / (R,R)-butanediol / aldehyde dehydrogenase: T223_16395.
- D-Fructose 1-phosphate <=> Glycerone phosphate. D-Fructose 1-phosphate <=> Glycerone phosphate + D-Glyceraldehyde (R02568, EC 4.1.2.13). Catalysed by fructose-bisphosphate aldolase, class II: T223_02810.
- beta-D-Glucose <=> beta-D-Glucose 6-phosphate. ATP + beta-D-Glucose <=> ADP + beta-D-Glucose 6-phosphate (R01600, EC 2.7.1.2). Catalysed by glucokinase: T223_09415.
- alpha-D-Glucose <=> alpha-D-Glucose 6-phosphate. ATP + alpha-D-Glucose <=> ADP + alpha-D-Glucose 6-phosphate (R01786, EC 2.7.1.2). Catalysed by glucokinase: T223_09415.
- D-Glucose 1-phosphate <=> alpha-D-Glucose 6-phosphate (R00959, EC 5.4.2.2). Catalysed by phosphomannomutase / phosphoglucomutase: T223_29225.
- Butanoyl-CoA <=> Crotonoyl-CoA. Butanoyl-CoA + NAD+ <=> Crotonoyl-CoA + NADH + H+ (R01171, EC 1.3.1.44). Catalysed by enoyl-[acyl-carrier protein] reductase / trans-2-enoyl-CoA reductase (NAD+): T223_10660.
- Butanoyl-CoA <=> Crotonoyl-CoA. Butanoyl-CoA + FAD <=> FADH2 + Crotonoyl-CoA (R01175, EC 1.3.8.1). Catalysed by butyryl-CoA dehydrogenase: T223_14075.
- Benzoyl phosphate <=> Benzoate. Benzoyl phosphate + H2O <=> Benzoate + Orthophosphate (R01421, EC 3.6.1.7). Catalysed by acylphosphatase: T223_22275.
- Pyridoxamine <=> Pyridoxal. Pyridoxamine + H2O + Oxygen <=> Pyridoxal + Ammonia + Hydrogen peroxide (R01710, EC 1.4.3.5). Catalysed by pyridoxamine 5'-phosphate oxidase: T223_21830.
- Pyridoxine <=> Pyridoxal. Pyridoxine + Oxygen <=> Pyridoxal + Hydrogen peroxide (R01711, EC 1.4.3.5). Catalysed by pyridoxamine 5'-phosphate oxidase: T223_21830.
- L-Homoserine <=> O-Phospho-L-homoserine. ATP + L-Homoserine <=> ADP + O-Phospho-L-homoserine (R01771, EC 2.7.1.39). Catalysed by phosphoserine / homoserine phosphotransferase: thrH; homoserine kinase type II: T223_30130.
- O-Phospho-L-homoserine <=> L-Threonine. O-Phospho-L-homoserine + H2O <=> L-Threonine + Orthophosphate (R01466, EC 4.2.3.1). Catalysed by threonine synthase: T223_06135.
- L-Threonine <=> Glycine. L-Threonine <=> Glycine + Acetaldehyde (R00751, EC 4.1.2.48). Catalysed by threonine aldolase: T223_22565, T223_29710.
- L-Homoserine <=> L-Aspartate 4-semialdehyde. L-Homoserine + NAD+ <=> L-Aspartate 4-semialdehyde + NADH + H+ (R01773, EC 1.1.1.3). Catalysed by homoserine dehydrogenase: T223_06130.
- L-Homoserine <=> L-Aspartate 4-semialdehyde. L-Homoserine + NADP+ <=> L-Aspartate 4-semialdehyde + NADPH + H+ (R01775, EC 1.1.1.3). Catalysed by homoserine dehydrogenase: T223_06130.
- L-Homoserine <=> O-Succinyl-L-homoserine. Succinyl-CoA + L-Homoserine <=> CoA + O-Succinyl-L-homoserine (R01777, EC 2.3.1.46). Catalysed by homoserine O-acetyltransferase/O-succinyltransferase: metX (T223_01970).
- 4-Hydroxyphenylacetate <=> 3,4-Dihydroxyphenylacetate. 4-Hydroxyphenylacetate + Oxygen + NADH + H+ <=> 3,4-Dihydroxyphenylacetate + NAD+ + H2O (R02698, EC 1.14.14.9). Catalysed by 4-hydroxyphenylacetate 3-monooxygenase: T223_04325; flavin reductase (NADH): T223_04320.
- N-Succinyl-LL-2,6-diaminoheptanedioate <=> LL-2,6-Diaminoheptanedioate. N-Succinyl-LL-2,6-diaminoheptanedioate + H2O <=> Succinate + LL-2,6-Diaminoheptanedioate (R02734, EC 3.5.1.18). Catalysed by succinyl-diaminopimelate desuccinylase: T223_21255.
- LL-2,6-Diaminoheptanedioate <=> meso-2,6-Diaminoheptanedioate (R02735, EC 5.1.1.7). Catalysed by diaminopimelate epimerase: dapF (T223_29005).
- meso-2,6-Diaminoheptanedioate <=> L-Lysine. meso-2,6-Diaminoheptanedioate <=> L-Lysine + CO2 (R00451, EC 4.1.1.20). Catalysed by diaminopimelate decarboxylase: T223_29000.
- Vanillate <=> 3,4-Dihydroxybenzoate. Vanillate + Oxygen + NADH + H+ <=> 3,4-Dihydroxybenzoate + NAD+ + H2O + Formaldehyde (R05274, EC 1.14.13.82). Catalysed by vanillate monooxygenase: T223_27080; vanillate monooxygenase ferredoxin subunit: T223_27085.
- L-Fuculose 1-phosphate <=> (S)-Lactaldehyde + Glycerone phosphate. L-Fuculose 1-phosphate <=> Glycerone phosphate + (S)-Lactaldehyde (R02262, EC 4.1.2.17). Catalysed by L-fuculose-phosphate aldolase: T223_01110.
- D-Fructose <=> D-Fructose 1-phosphate. Protein N(pi)-phospho-L-histidine + D-Fructose <=> Protein histidine + D-Fructose 1-phosphate (R03232, EC 2.7.1.202). Catalysed by fructose PTS system EIIBC or EIIC component: T223_07335.
- 2-Carboxy-2,5-dihydro-5-oxofuran-2-acetate <=> 3-Carboxy-cis,cis-muconate (R03307, EC 5.5.1.2). Catalysed by 3-carboxy-cis,cis-muconate cycloisomerase: T223_01140.
- 2-Carboxy-2,5-dihydro-5-oxofuran-2-acetate <=> 2-Oxo-2,3-dihydrofuran-5-acetate. 2-Carboxy-2,5-dihydro-5-oxofuran-2-acetate <=> 2-Oxo-2,3-dihydrofuran-5-acetate + CO2 (R03470, EC 4.1.1.44). Catalysed by 4-carboxymuconolactone decarboxylase: T223_01150, T223_24845.
- Geranoyl-CoA <=> 3-(4-Methylpent-3-en-1-yl)pent-2-enedioyl-CoA. ATP + Geranoyl-CoA + HCO3- <=> ADP + Orthophosphate + 3-(4-Methylpent-3-en-1-yl)pent-2-enedioyl-CoA (R03494, EC 6.4.1.5). Catalysed by geranyl-CoA carboxylase alpha subunit: T223_10965; geranyl-CoA carboxylase beta subunit: T223_10980.
- 3-(4-Methylpent-3-en-1-yl)pent-2-enedioyl-CoA <=> 3-Hydroxy-3-(4-methylpent-3-en-1-yl)glutaryl-CoA. 3-Hydroxy-3-(4-methylpent-3-en-1-yl)glutaryl-CoA <=> 3-(4-Methylpent-3-en-1-yl)pent-2-enedioyl-CoA + H2O (R03493, EC 4.2.1.57). Catalysed by isohexenylglutaconyl-CoA hydratase: T223_10970.
- 3-Hydroxy-3-(4-methylpent-3-en-1-yl)glutaryl-CoA <=> 7-Methyl-3-oxo-6-octenoyl-CoA. 3-Hydroxy-3-(4-methylpent-3-en-1-yl)glutaryl-CoA <=> 7-Methyl-3-oxo-6-octenoyl-CoA + Acetate (R08090, EC 4.1.3.4). Catalysed by hydroxymethylglutaryl-CoA lyase: T223_16915.
- 7-Methyl-3-oxo-6-octenoyl-CoA <=> 5-Methylhex-4-enoyl-CoA + Acetyl-CoA. 7-Methyl-3-oxo-6-octenoyl-CoA + CoA <=> 5-Methylhex-4-enoyl-CoA + Acetyl-CoA (R08091, EC 2.3.1.16). Catalysed by acetyl-CoA acyltransferase: T223_08030, fadA, T223_10715.
- (2E)-5-Methylhexa-2,4-dienoyl-CoA <=> 3-Hydroxy-5-methylhex-4-enoyl-CoA. (2E)-5-Methylhexa-2,4-dienoyl-CoA + H2O <=> 3-Hydroxy-5-methylhex-4-enoyl-CoA (R08093, EC 4.2.1.17). Catalysed by enoyl-CoA hydratase: T223_07170, T223_18930; 3-hydroxyacyl-CoA dehydrogenase / enoyl-CoA hydratase / 3-hydroxybutyryl-CoA epimerase: T223_18370; 3-hydroxyacyl-CoA dehydrogenase / enoyl-CoA hydratase / 3-hydroxybutyryl-CoA epimerase / enoyl-CoA isomerase: fadB.
- 3-Hydroxy-5-methylhex-4-enoyl-CoA <=> 5-Methyl-3-oxo-4-hexenoyl-CoA. 3-Hydroxy-5-methylhex-4-enoyl-CoA + NAD+ <=> 5-Methyl-3-oxo-4-hexenoyl-CoA + NADH + H+ (R08094, EC 1.1.1.35). Catalysed by 3-hydroxyacyl-CoA dehydrogenase / enoyl-CoA hydratase / 3-hydroxybutyryl-CoA epimerase: T223_18370; 3-hydroxyacyl-CoA dehydrogenase / enoyl-CoA hydratase / 3-hydroxybutyryl-CoA epimerase / enoyl-CoA isomerase: fadB.
- 5-Methyl-3-oxo-4-hexenoyl-CoA <=> 3-Methylcrotonyl-CoA. 5-Methyl-3-oxo-4-hexenoyl-CoA + CoA <=> 3-Methylcrotonyl-CoA + Acetyl-CoA (R08095, EC 2.3.1.16). Catalysed by acetyl-CoA acyltransferase: T223_08030, fadA, T223_10715.
- 4-Hydroxyphenylglyoxylate <=> 4-Hydroxybenzaldehyde. 4-Hydroxyphenylglyoxylate <=> 4-Hydroxybenzaldehyde + CO2 (R02672, EC 4.1.1.7). Catalysed by benzoylformate decarboxylase: T223_27065.
- 2-Aminoethylphosphonate <=> Phosphonoacetaldehyde. 2-Aminoethylphosphonate + Pyruvate <=> Phosphonoacetaldehyde + L-Alanine (R04152, EC 2.6.1.37). Catalysed by 2-aminoethylphosphonate-pyruvate transaminase: T223_19805.
- O-Phospho-L-serine <=> 3-Phosphonooxypyruvate. O-Phospho-L-serine + 2-Oxoglutarate <=> 3-Phosphonooxypyruvate + L-Glutamate (R04173, EC 2.6.1.52). Catalysed by phosphoserine aminotransferase: T223_09550.
- 2,3,4,5-Tetrahydrodipicolinate <=> (2S,4S)-4-Hydroxy-2,3,4,5-tetrahydrodipicolinate. 2,3,4,5-Tetrahydrodipicolinate + NAD+ + H2O <=> (2S,4S)-4-Hydroxy-2,3,4,5-tetrahydrodipicolinate + NADH + H+ (R04198, EC 1.17.1.8). Catalysed by 4-hydroxy-tetrahydrodipicolinate reductase: T223_26330.
- 2,3,4,5-Tetrahydrodipicolinate <=> (2S,4S)-4-Hydroxy-2,3,4,5-tetrahydrodipicolinate. 2,3,4,5-Tetrahydrodipicolinate + NADP+ + H2O <=> (2S,4S)-4-Hydroxy-2,3,4,5-tetrahydrodipicolinate + NADPH + H+ (R04199, EC 1.17.1.8). Catalysed by 4-hydroxy-tetrahydrodipicolinate reductase: T223_26330.
- 3-Chloro-cis,cis-muconate <=> Protoanemonin. 3-Chloro-cis,cis-muconate <=> Protoanemonin + Hydrochloric acid + CO2 (R05390, EC 5.5.1.1). Catalysed by muconate cycloisomerase: T223_14300.
- Protoanemonin <=> cis-Acetylacrylate. Protoanemonin + H2O <=> cis-Acetylacrylate (R05510, EC 3.1.1.45). Catalysed by carboxymethylenebutenolidase: T223_12335.
- 2,3,4,5-Tetrahydrodipicolinate <=> N-Succinyl-2-L-amino-6-oxoheptanedioate. Succinyl-CoA + 2,3,4,5-Tetrahydrodipicolinate + H2O <=> CoA + N-Succinyl-2-L-amino-6-oxoheptanedioate (R04365, EC 2.3.1.117). Catalysed by 2,3,4,5-tetrahydropyridine-2,6-dicarboxylate N-succinyltransferase: T223_06490.
- N-Succinyl-LL-2,6-diaminoheptanedioate <=> N-Succinyl-2-L-amino-6-oxoheptanedioate. N-Succinyl-LL-2,6-diaminoheptanedioate + 2-Oxoglutarate <=> N-Succinyl-2-L-amino-6-oxoheptanedioate + L-Glutamate (R04475, EC 2.6.1.17). Catalysed by acetylornithine/N-succinyldiaminopimelate aminotransferase: argD (T223_02685); N-succinyldiaminopimelate aminotransferase: T223_06830.
- cis-4-Carboxymethylenebut-2-en-4-olide <=> 2-Maleylacetate. cis-4-Carboxymethylenebut-2-en-4-olide + H2O <=> 2-Maleylacetate (R03893, EC 3.1.1.45). Catalysed by carboxymethylenebutenolidase: T223_12335.
- Ethanol <=> Acetaldehyde. Ethanol + 2 Ferricytochrome c <=> 2 Ferrocytochrome c + Acetaldehyde + 2 H+ (R05198, EC 1.1.2.8). Catalysed by alcohol dehydrogenase (cytochrome c): T223_17060.
- 2-Chloroethanol <=> Chloroacetaldehyde. 2-Chloroethanol + 2 Ferricytochrome c <=> Chloroacetaldehyde + 2 Ferrocytochrome c + 2 H+ (R05285, EC 1.1.2.8). Catalysed by alcohol dehydrogenase (cytochrome c): T223_17060.
- Chloroacetaldehyde <=> Chloroacetic acid. Chloroacetaldehyde + NAD+ + H2O <=> Chloroacetic acid + NADH + H+ (R05286, EC 1.2.1.3). Catalysed by aldehyde dehydrogenase (NAD+): T223_27055.
- Chloroacetic acid <=> Glycolate. Chloroacetic acid + H2O <=> Glycolate + Hydrochloric acid (R05287, EC 3.8.1.2, 3.8.1.3). Catalysed by 2-haloacid dehalogenase: T223_23120; haloacetate dehalogenase: T223_16530.
- 4-Methylmuconolactone <=> 3-Methyl-cis,cis-hexadienedioate (R05300, EC 5.5.1.1). Catalysed by muconate cycloisomerase: T223_14300.
- trans-3-Chloro-2-propene-1-ol <=> trans-3-Chloroallyl aldehyde. trans-3-Chloro-2-propene-1-ol + NAD+ <=> trans-3-Chloroallyl aldehyde + NADH + H+ (R05233, EC 1.1.1.1). Catalysed by S-(hydroxymethyl)glutathione dehydrogenase / alcohol dehydrogenase: T223_06980; alcohol dehydrogenase, propanol-preferring: T223_29780.
- trans-3-Chloroallyl aldehyde <=> trans-3-Chloroacrylic acid. trans-3-Chloroallyl aldehyde + H2O <=> trans-3-Chloroacrylic acid + 2 H+ (R05237, EC 1.2.1.3). Catalysed by aldehyde dehydrogenase (NAD+): T223_27055.
- cis-3-Chloro-2-propene-1-ol <=> cis-3-Chloroallyl aldehyde. cis-3-Chloro-2-propene-1-ol + NAD+ <=> cis-3-Chloroallyl aldehyde + NADH + H+ (R05234, EC 1.1.1.1). Catalysed by S-(hydroxymethyl)glutathione dehydrogenase / alcohol dehydrogenase: T223_06980; alcohol dehydrogenase, propanol-preferring: T223_29780.
- cis-3-Chloroallyl aldehyde <=> cis-3-Chloroacrylic acid. cis-3-Chloroallyl aldehyde + H2O <=> cis-3-Chloroacrylic acid + 2 H+ (R05238, EC 1.2.1.3). Catalysed by aldehyde dehydrogenase (NAD+): T223_27055.
- Phenylacetaldehyde <=> Phenylacetic acid. Phenylacetaldehyde + NAD+ + H2O <=> Phenylacetic acid + NADH + H+ (R02536, EC 1.2.1.39). Catalysed by phenylacetaldehyde dehydrogenase: T223_04415.
- Benzoylacetyl-CoA <=> Benzoyl-CoA. Benzoylacetyl-CoA + CoA <=> Benzoyl-CoA + Acetyl-CoA (R05506, EC 2.3.1.16). Catalysed by acetyl-CoA acyltransferase: T223_08030, fadA, T223_10715.
- 4-Chlorocatechol <=> 3-Chloro-cis,cis-muconate. 4-Chlorocatechol + Oxygen <=> 3-Chloro-cis,cis-muconate (R04258, EC 1.13.11.1). Catalysed by catechol 1,2-dioxygenase: T223_14310.
- cis-2-Chloro-4-carboxymethylenebut-2-en-1,4-olide <=> 2-Chloromaleylacetate. cis-2-Chloro-4-carboxymethylenebut-2-en-1,4-olide + H2O <=> 2-Chloromaleylacetate (R05511, EC 3.1.1.45). Catalysed by carboxymethylenebutenolidase: T223_12335.
- trans-4-Carboxymethylenebut-2-en-4-olide <=> 2-Maleylacetate. trans-4-Carboxymethylenebut-2-en-4-olide + H2O <=> 2-Maleylacetate (R06838, EC 3.1.1.45). Catalysed by carboxymethylenebutenolidase: T223_12335.
- 2,5-Dichloro-carboxymethylenebut-2-en-4-olide <=> 2,5-Dichloro-4-oxohex-2-enedioate. 2,5-Dichloro-carboxymethylenebut-2-en-4-olide + H2O <=> 2,5-Dichloro-4-oxohex-2-enedioate (R06835, EC 3.1.1.45). Catalysed by carboxymethylenebutenolidase: T223_12335.
- 4-Hydroxyphenacyl alcohol <=> 4-Hydroxybenzoate. 4-Hydroxyphenacyl alcohol + Oxygen <=> 4-Hydroxybenzoate + Formate (R01305, EC 1.13.11.41). Catalysed by 2,4'-dihydroxyacetophenone dioxygenase: T223_04290.
- 1-Hydroxymethylnaphthalene <=> 1-Naphthaldehyde. 1-Hydroxymethylnaphthalene + NAD+ <=> 1-Naphthaldehyde + NADH + H+ (R06917, EC 1.1.1.1). Catalysed by S-(hydroxymethyl)glutathione dehydrogenase / alcohol dehydrogenase: T223_06980; alcohol dehydrogenase, propanol-preferring: T223_29780.
- (2-Naphthyl)methanol <=> 2-Naphthaldehyde. (2-Naphthyl)methanol + NAD+ <=> 2-Naphthaldehyde + NADH + H+ (R06927, EC 1.1.1.1). Catalysed by S-(hydroxymethyl)glutathione dehydrogenase / alcohol dehydrogenase: T223_06980; alcohol dehydrogenase, propanol-preferring: T223_29780.
- 2-Phenylacetamide <=> Phenylacetic acid. 2-Phenylacetamide + H2O <=> Phenylacetic acid + Ammonia (R02540, EC 3.5.1.4). Catalysed by amidase: T223_03940, amiE, T223_23605, T223_24110.
- alpha-Oxo-benzeneacetic acid <=> Benzaldehyde. alpha-Oxo-benzeneacetic acid <=> Benzaldehyde + CO2 (R01764, EC 4.1.1.7). Catalysed by benzoylformate decarboxylase: T223_27065.
- Thiobenzamide <=> Thiobenzamide S-oxide. Thiobenzamide + Oxygen + NADPH + H+ <=> Thiobenzamide S-oxide + NADP+ + H2O (R07836, EC 1.14.13.-). Catalysed by monooxygenase: T223_15780, T223_20955.
- Thiobenzamide S-oxide <=> Thiobenzamide S,S-dioxide. Thiobenzamide S-oxide + NADPH + H+ + Oxygen <=> Thiobenzamide S,S-dioxide + NADP+ + H2O (R07837, EC 1.14.13.-). Catalysed by monooxygenase: T223_15780, T223_20955.
- Benzamide <=> Benzoate. Benzamide + H2O <=> Benzoate + Ammonia (R05590, EC 3.5.1.4). Catalysed by amidase: T223_03940, amiE, T223_23605, T223_24110.
- Trinitrotoluene <=> 4-Hydroxylamino-2,6-dinitrotoluene. Trinitrotoluene + 2 NADPH + 2 H+ <=> 4-Hydroxylamino-2,6-dinitrotoluene + 2 NADP+ + H2O (R08014, EC 1.-.-.-). Catalysed by N-ethylmaleimide reductase: T223_10755, T223_19685.
- Trinitrotoluene <=> 4-Hydroxylamino-2,6-dinitrotoluene. Trinitrotoluene + 2 NADH + 2 H+ <=> 4-Hydroxylamino-2,6-dinitrotoluene + 2 NAD+ + H2O (R08017, EC 1.-.-.-). Catalysed by N-ethylmaleimide reductase: T223_10755, T223_19685.
- Trinitrotoluene <=> 2-Hydroxylamino-4,6-dinitrotoluene. Trinitrotoluene + 2 NADH + 2 H+ <=> 2-Hydroxylamino-4,6-dinitrotoluene + 2 NAD+ + H2O (R08042, EC 1.-.-.-). Catalysed by N-ethylmaleimide reductase: T223_10755, T223_19685.
- Links (R)-(+)-Citronellal and Citronellate. (R)-(+)-Citronellal + NAD+ + H2O <=> Citronellate + NADH + H+ (R08087, EC 1.2.1.-). Catalysed by citronellol/citronellal dehydrogenase: T223_10985; citronellol/citronellal dehydrogenase: T223_10960.
- Citronellate <=> Citronellyl-CoA. Citronellate + CoA + ATP <=> Citronellyl-CoA + AMP + Diphosphate (R08088, EC 6.2.1.-). Catalysed by citronellyl-CoA synthetase: T223_10955.
- Citronellyl-CoA <=> Geranoyl-CoA. Citronellyl-CoA + Acceptor <=> Geranoyl-CoA + Reduced acceptor (R08089, EC 1.3.99.-). Catalysed by citronellyl-CoA dehydrogenase: T223_10975.
- Links (S)-(-)-Citronellal and Citronellate. (S)-(-)-Citronellal + NAD+ + H2O <=> Citronellate + NADH + H+ (R08096, EC 1.2.1.-). Catalysed by citronellol/citronellal dehydrogenase: T223_10985; citronellol/citronellal dehydrogenase: T223_10960.
- 2-Fluorobenzoate <=> 2-Fluorocyclohexadiene-cis,cis-1,2-diol-1-carboxylate. 2-Fluorobenzoate + NADH + H+ + Oxygen <=> 2-Fluorocyclohexadiene-cis,cis-1,2-diol-1-carboxylate + NAD+ (R08100, EC 1.14.12.10). Catalysed by benzoate/toluate 1,2-dioxygenase subunit alpha: T223_14255; benzoate/toluate 1,2-dioxygenase subunit beta: T223_14260; benzoate/toluate 1,2-dioxygenase reductase component: T223_14265.
- 2-Fluorobenzoate <=> 6-Fluorocyclohexadiene-cis,cis-1,2-diol-1-carboxylate. 2-Fluorobenzoate + NADH + H+ + Oxygen <=> 6-Fluorocyclohexadiene-cis,cis-1,2-diol-1-carboxylate + NAD+ (R08101, EC 1.14.12.10). Catalysed by benzoate/toluate 1,2-dioxygenase subunit alpha: T223_14255; benzoate/toluate 1,2-dioxygenase subunit beta: T223_14260; benzoate/toluate 1,2-dioxygenase reductase component: T223_14265.
- 3-Fluorocatechol <=> 2-Fluoro-cis,cis-muconate. 3-Fluorocatechol + Oxygen <=> 2-Fluoro-cis,cis-muconate (R08114, EC 1.13.11.1). Catalysed by catechol 1,2-dioxygenase: T223_14310.
- 5-Fluoromuconolactone <=> 2-Maleylacetate. 5-Fluoromuconolactone + H2O <=> 2-Maleylacetate + Hydrofluoric acid (R08120, EC 3.1.1.45). Catalysed by carboxymethylenebutenolidase: T223_12335.
- 4-Fluorocatechol <=> 3-Fluoro-cis,cis-muconate. 4-Fluorocatechol + Oxygen <=> 3-Fluoro-cis,cis-muconate (R08115, EC 1.13.11.1). Catalysed by catechol 1,2-dioxygenase: T223_14310.
- 3-Fluoro-cis,cis-muconate <=> 4-Fluoromuconolactone (R08116, EC 5.5.1.1). Catalysed by muconate cycloisomerase: T223_14300.
- 4-Fluoromuconolactone <=> 2-Maleylacetate. 4-Fluoromuconolactone + H2O <=> 2-Maleylacetate + Hydrofluoric acid (R08121, EC 3.1.1.45). Catalysed by carboxymethylenebutenolidase: T223_12335.
- 3-Fluorobenzoate <=> 3-Fluorocyclohexadiene-cis,cis-1,2-diol-1-carboxylate. 3-Fluorobenzoate + NADH + Oxygen + H+ <=> 3-Fluorocyclohexadiene-cis,cis-1,2-diol-1-carboxylate + NAD+ (R08108, EC 1.14.12.10). Catalysed by benzoate/toluate 1,2-dioxygenase subunit alpha: T223_14255; benzoate/toluate 1,2-dioxygenase subunit beta: T223_14260; benzoate/toluate 1,2-dioxygenase reductase component: T223_14265.
- 3-Fluorocyclohexadiene-cis,cis-1,2-diol-1-carboxylate <=> 3-Fluorocatechol. 3-Fluorocyclohexadiene-cis,cis-1,2-diol-1-carboxylate + NAD+ <=> 3-Fluorocatechol + NADH + CO2 + H+ (R08111, EC 1.3.1.25). Catalysed by dihydroxycyclohexadiene carboxylate dehydrogenase: benD.
- 3-Fluorobenzoate <=> 5-Fluorocyclohexadiene-cis,cis-1,2-diol-1-carboxylate. 3-Fluorobenzoate + NADH + H+ + Oxygen <=> 5-Fluorocyclohexadiene-cis,cis-1,2-diol-1-carboxylate + NAD+ (R08109, EC 1.14.12.10). Catalysed by benzoate/toluate 1,2-dioxygenase subunit alpha: T223_14255; benzoate/toluate 1,2-dioxygenase subunit beta: T223_14260; benzoate/toluate 1,2-dioxygenase reductase component: T223_14265.
- 5-Fluorocyclohexadiene-cis,cis-1,2-diol-1-carboxylate <=> 4-Fluorocatechol. 5-Fluorocyclohexadiene-cis,cis-1,2-diol-1-carboxylate + NAD+ <=> 4-Fluorocatechol + NADH + CO2 + H+ (R08112, EC 1.3.1.25). Catalysed by dihydroxycyclohexadiene carboxylate dehydrogenase: benD.
- 4-Fluorobenzoate <=> 4-Fluorocyclohexadiene-cis,cis-1,2-diol-1-carboxylate. 4-Fluorobenzoate + NADH + H+ + Oxygen <=> 4-Fluorocyclohexadiene-cis,cis-1,2-diol-1-carboxylate + NAD+ (R08110, EC 1.14.12.10). Catalysed by benzoate/toluate 1,2-dioxygenase subunit alpha: T223_14255; benzoate/toluate 1,2-dioxygenase subunit beta: T223_14260; benzoate/toluate 1,2-dioxygenase reductase component: T223_14265.
- 4-Fluorocyclohexadiene-cis,cis-1,2-diol-1-carboxylate <=> 4-Fluorocatechol. 4-Fluorocyclohexadiene-cis,cis-1,2-diol-1-carboxylate + NAD+ <=> 4-Fluorocatechol + NADH + CO2 + H+ (R08113, EC 1.3.1.25). Catalysed by dihydroxycyclohexadiene carboxylate dehydrogenase: benD.
- Tetrachlorocatechol <=> Tetrachloro-cis,cis-muconate. Tetrachlorocatechol + Oxygen <=> Tetrachloro-cis,cis-muconate (R09134, EC 1.13.11.1). Catalysed by catechol 1,2-dioxygenase: T223_14310.
- 2,3,5-Trichlorodienelactone <=> 2,3,5-Trichloromaleylacetate. 2,3,5-Trichlorodienelactone + H2O <=> 2,3,5-Trichloromaleylacetate (R09136, EC 3.1.1.45). Catalysed by carboxymethylenebutenolidase: T223_12335.
- 3-Chloro-2-methyldienelactone <=> 3-Chloro-2-methylmaleylacetate. 3-Chloro-2-methyldienelactone + H2O <=> 3-Chloro-2-methylmaleylacetate (R09220, EC 3.1.1.45). Catalysed by carboxymethylenebutenolidase: T223_12335.
- 2-Chloro-5-methyl-cis-dienelactone <=> 2-Chloro-5-methylmaleylacetate. 2-Chloro-5-methyl-cis-dienelactone + H2O <=> 2-Chloro-5-methylmaleylacetate (R09222, EC 3.1.1.45). Catalysed by carboxymethylenebutenolidase: T223_12335.
- Ethanol <=> Acetaldehyde. Ethanol + Ubiquinone <=> Acetaldehyde + Ubiquinol (R09479, EC 1.1.5.5). Catalysed by alcohol dehydrogenase (quinone), cytochrome c subunit: T223_15520.
- (R)-Lactate <=> Methylglyoxal. (R)-Lactate <=> Methylglyoxal + H2O (R09796, EC 4.2.1.130). Catalysed by D-lactate dehydratase / protein deglycase: T223_21385.
- Links beta-Citronellol and (R)-(+)-Citronellal. beta-Citronellol + NAD+ <=> (R)-(+)-Citronellal + NADH + H+ (R10125, EC 1.1.1.-). Catalysed by citronellol/citronellal dehydrogenase: T223_10985; citronellol/citronellal dehydrogenase: T223_10960.
- Links (-)-Citronellol and (S)-(-)-Citronellal. (-)-Citronellol + NAD+ <=> (S)-(-)-Citronellal + NADH + H+ (R10126, EC 1.1.1.-). Catalysed by citronellol/citronellal dehydrogenase: T223_10985; citronellol/citronellal dehydrogenase: T223_10960.
- Methanesulfonic acid <=> Sulfite. Methanesulfonic acid + Reduced FMN + Oxygen <=> FMN + Sulfite + H2O + Formaldehyde (R10206, EC 1.14.14.34, 1.14.14.5). Catalysed by FMN reductase: T223_08070, T223_15065; alkanesulfonate monooxygenase: T223_08080, T223_13135, T223_13145, T223_15070.
- 3,24-Dioxocholest-4-en-26-oyl-CoA <=> 3-Oxochol-4-en-24-oyl-CoA. 3,24-Dioxocholest-4-en-26-oyl-CoA + CoA <=> 3-Oxochol-4-en-24-oyl-CoA + Propanoyl-CoA (R13467, EC 2.3.1.16). Catalysed by acetyl-CoA acyltransferase: T223_08030, fadA, T223_10715.
- 3,22-Dioxochol-4-en-24-oyl-CoA <=> 3-Oxopregnene-20-carboxyl-CoA. 3,22-Dioxochol-4-en-24-oyl-CoA + CoA <=> 3-Oxopregnene-20-carboxyl-CoA + Acetyl-CoA (R13471, EC 2.3.1.16). Catalysed by acetyl-CoA acyltransferase: T223_08030, fadA, T223_10715.
- 3-[(3aS,4S,5R,7aS)-5-Hydroxy-7a-methyl-1-oxooctahydro-1H-inden-4-yl]-3-oxopropanoyl-CoA <=> (3aS,4S,5R,7aS)-5-Hydroxy-7a-methyl-1-oxooctahydro-1H-indene-4-carboxyl-CoA + Acetyl-CoA. 3-[(3aS,4S,5R,7aS)-5-Hydroxy-7a-methyl-1-oxooctahydro-1H-inden-4-yl]-3-oxopropanoyl-CoA + CoA <=> (3aS,4S,5R,7aS)-5-Hydroxy-7a-methyl-1-oxooctahydro-1H-indene-4-carboxyl-CoA + Acetyl-CoA (R13479, EC 2.3.1.16). Catalysed by acetyl-CoA acyltransferase: T223_08030, fadA, T223_10715.
- 9-Carboxy-6-methyl-3,7-dioxononanoyl-CoA <=> 7-Carboxy-4-methyl-5-oxoheptanoyl-CoA. 9-Carboxy-6-methyl-3,7-dioxononanoyl-CoA + CoA <=> 7-Carboxy-4-methyl-5-oxoheptanoyl-CoA + Acetyl-CoA (R13483, EC 2.3.1.16). Catalysed by acetyl-CoA acyltransferase: T223_08030, fadA, T223_10715.
- Guanidine <=> Carboxyguanidine. ATP + Guanidine + HCO3- <=> ADP + Orthophosphate + Carboxyguanidine (R13626, EC 6.3.4.26). Catalysed by urea/guanidine carboxylase: T223_02500.

Other genes on the map
- T223_21125: carnitine dehydratase [K01796; EC 5.1.99.4]
- T223_05730: 2Fe-2S ferredoxin [K04755]
- T223_13365: (2Fe-2S) ferredoxin [K04755]
- T223_05010: alkanesulfonate monooxygenase [K17228; EC 1.14.14.35]

Modules complete in this genome
- Pentose phosphate pathway, non-oxidative phase, fructose-6P => ribose-5P (M00007)
- Entner-Doudoroff pathway, glucose-6P => glyceraldehyde-3P + pyruvate (M00008)
- Assimilatory sulfate reduction, sulfate => H2S (M00176)
- Denitrification, nitrate => nitrogen (M00529)
- Homoprotocatechuate degradation, homoprotocatechuate => 2-oxohept-3-enedioate (M00533)
- Assimilatory nitrate reduction, nitrate => ammonia (M00531)
- Benzoate degradation, benzoate => catechol / methylbenzoate => methylcatechol (M00551)
- Anthranilate degradation, anthranilate => catechol (M00637)
- Catechol ortho-cleavage, catechol => 3-oxoadipate (M00568)
- Phosphate acetyltransferase-acetate kinase pathway, acetyl-CoA => acetate (M00579)
- Methylcitrate cycle (M00982)
